L-valine degradation II in an organism or community that the file does not name
Subsystem of bin_207 (David-Lee86/min-com-choc), a genome-scale metabolic model of an organism or community that the file does not name. It holds 3 reactions and 3 genes.

1. L-Valine:2-oxoglutarate aminotransferase
   L-valine + 2-oxoglutarate <=> L-glutamate + 3-methyl-2-oxobutanoate  (cytosol)
   Genes: bin_207_contig9_106722_107801_-

2. RXN-7643
   3-methyl-2-oxobutanoate + H+ => isobutanal + CO2  (cytosol)

3. RXN-7657
   isobutanol + NAD+ <=> H+ + isobutanal + NADH  (cytosol)
   Genes: (bin_207_contig13_89644_90675_+) or (bin_207_contig6_491958_493073_+)

Genes: bin_207_contig9_106722_107801_-, bin_207_contig13_89644_90675_+, bin_207_contig6_491958_493073_+